Tetrahydrobiopterin metabolism in Escherichia coli O157 H7 str EC4009
Subsystem of AGORA2 Escherichia coli O157 H7 str EC4009, a genome-scale metabolic model of Escherichia coli O157 H7 str EC4009, version 2.01. It holds 3 reactions and 2 genes.

1. 6, 7-Dihydropteridine Reductase, EC 1.5.1.34
   6,7-dihydrobiopterin + H+ + NADH -> NAD+ + 5,6,7,8-tetrahydrobiopterin  (cytosol)
   Genes: EC4009_RS0114580
   MetaNetX MNXR97436

2. GTP Cyclohydrolase I, EC 3.5.4.16
   GTP + H2O -> 7,8-dihydroneopterin 3-triphosphate(4-) + Formate + H+  (cytosol)
   Genes: 702430.3.4482_1.peg
   Rhea 17476; KEGG R00424; MetaNetX MNXR100453

3. NADPH:6, 7-Dihydropteridine Oxidoreductase Ec:1.5.1.34
   6,7-dihydrobiopterin + H+ + NADPH -> NADP+ + 5,6,7,8-tetrahydrobiopterin  (cytosol)
   Genes: EC4009_RS0114580
   MetaNetX MNXR105334